SRR9222324.asm1 (Gibbons-Lab/2021_microbiome_course_data): Citric Acid Cycle
Organism: an organism or community that the file does not name
11 reactions and 10 genes.
The model file names no subsystems; reactions are grouped by the subsystem or pathway that their identifiers have in BiGG, VMH, KEGG or MetaCyc, so a group may be only a fragment of its pathway.

reaction | equation | compartment | EC | gene rule | PMID
FRD | FADH2 + Fumarate → FAD + Succinate | cytosol | 1.3.5.1 | k141_23_80 | -
FRD2: Fumarate reductase | Fumarate + Menaquinol 8 → Menaquinone 8 + Succinate | cytosol | - | k141_23_80 | -
FRD3: Fumarate reductase | 2-Demethylmenaquinol 8 + Fumarate → 2-Demethylmenaquinone 8 + Succinate | cytosol | 1.3.99.1 | k141_23_80 | -
FUM: Fumarase | Fumarate + H2O ⇌ L-Malate | cytosol | 4.2.1.2 | k141_34_65 or k141_34_66 or (k141_34_65 and k141_34_66) | -
MDH: Malate dehydrogenase | L-Malate + NAD+ ⇌ H+ + NADH + Oxaloacetate | cytosol | 1.1.1.299, 1.1.1.37 | k141_10_25 | -
CS: Citrate synthase | Acetyl-CoA + H2O + Oxaloacetate → Citrate + CoA + H+ | cytosol | 2.3.3.1, 2.3.3.16, 2.3.3.3 | k141_33_31 or k141_40_101 | -
ACONT: Aconitate hydratase | Citrate ⇌ Isocitrate | cytosol | 4.2.1.3 | k141_39_284 or (k141_38_3 and k141_38_4) | -
ACONTb: Aconitase (half-reaction B, Isocitrate hydro-lyase) | Cis-Aconitate + H2O ⇌ Isocitrate | cytosol | 4.2.1.3 | k141_38_3 or k141_39_284 | -
ICDHyr: Isocitrate dehydrogenase (NADP) | Isocitrate + NADP+ ⇌ 2-Oxoglutarate + CO2 + NADPH | cytosol | 1.1.1.42 | k141_39_283 | -
ACONTa: Aconitase (half-reaction A, Citrate hydro-lyase) | Citrate ⇌ Cis-Aconitate + H2O | cytosol | 4.2.1.3 | k141_38_3 or k141_39_284 | -
SUCD1: Succinate dehydrogenase | FADH2 + Fumarate → FAD + Succinate | cytosol | 1.3.5.1 | k141_23_80 | -